M8_S152.asm1 (Gibbons-Lab/2023_cdiff_venturelli): Metabolite Repair
Organism: an organism or community that the file does not name
6 reactions and 1 gene.
The model file names no subsystems; reactions are grouped by the subsystem or pathway that their identifiers have in BiGG, VMH, KEGG or MetaCyc, so a group may be only a fragment of its pathway.

1. NADH hydratase (NADHHR)
   H2O + Nicotinamide adenine dinucleotide - reduced → (R)-NADHX  (cytosol)
   Genes: none (spontaneous)

2. NADHX epimerase (NADHXE)
   Adenosine 5'-(3-{5-[(2S)-5-carbamoyl-2-hydroxy-3,4-dihydropyridin-1-yl]-5-deoxy-?-D-ribofuranosyl} dihydrogen diphosphate) ⇌ (R)-NADHX  (cytosol)
   Genes: M8_S152_k141_154_80

3. NADHX dehydratase (NADHXD)
   ADP + Adenosine 5'-(3-{5-[(2S)-5-carbamoyl-2-hydroxy-3,4-dihydropyridin-1-yl]-5-deoxy-?-D-ribofuranosyl} dihydrogen diphosphate) → AMP + H+ + Nicotinamide adenine dinucleotide - reduced + Phosphate  (cytosol)
   Genes: M8_S152_k141_154_80

4. NADPH hydratase (NADPHHR)
   H2O + Nicotinamide adenine dinucleotide phosphate - reduced → (R)-NADPHX  (cytosol)
   Genes: none (spontaneous)

5. NADPHX epimerase (NADPHXE)
   (R)-NADPHX ⇌ (S)-NADPHX  (cytosol)
   Genes: M8_S152_k141_154_80

6. NADPHX dehydratase (NADPHXD)
   ADP + (S)-NADPHX → AMP + H+ + Nicotinamide adenine dinucleotide phosphate - reduced + Phosphate  (cytosol)
   Genes: M8_S152_k141_154_80